AGORA2 Pseudomonas putida B001: Nucleotide salvage pathway
Organism: Pseudomonas putida B001
4 reactions and 4 genes.
Reactions are grouped by the subsystem they have in other AGORA2 strains.

reaction | equation | compartment | EC | gene rule | PMID
Adenine Phosphoribosyltransferase | Adenine + 5-Phospho-alpha-D-ribose 1-diphosphate → AMP + Diphosphate | cytoplasm | 2.4.2.7, 2.4.2.8 | PPB1_RS25265 | -
Guanine Phosphoribosyltransferase | Guanine + 5-Phospho-alpha-D-ribose 1-diphosphate → GMP + Diphosphate | cytoplasm | 2.4.2.22, 2.4.2.7, 2.4.2.8 | PPB1_RS27050 | -
Hypoxanthine Phosphoribosyltransferase (Hypoxanthine) | Hypoxanthine + 5-Phospho-alpha-D-ribose 1-diphosphate → IMP + Diphosphate | cytoplasm | 2.4.2.8 | PPB1_RS27050 | -
uracil phosphoribosyltransferase | 5-Phospho-alpha-D-ribose 1-diphosphate + uracil → Diphosphate + UMP | cytoplasm | 2.4.2.9 | (PPB1_RS27055 or PPB1_RS23635) and PPB1_RS23635 | -